Pyrimidine metabolism in Bacteroidales bacterium
Subsystem of Bacteroidales_Bacterium_REF_RAST.mdl (vicru93/Community-scale-metabolic-modelling-in-AD), a genome-scale metabolic model of Bacteroidales bacterium. It holds 39 reactions and 45 genes.
The model file names no subsystems; reactions are grouped by the subsystem or pathway that their identifiers have in BiGG, VMH, KEGG or MetaCyc, so a group may be only a fragment of its pathway.

1. ATP:CMP phosphotransferase, EC 2.7.4.14, 2.7.4.25
   ATP + CMP + H+ ⇌ ADP + CDP  (cytosol)
   Genes: Bacteroidales_Bacterium_REF_RAST.CDS.1527 and Bacteroidales_Bacterium_REF_RAST.CDS.1527_mRNA
   Rhea 11601, 11603; KEGG R00512; MetaNetX MNXR97047

2. 2'-Deoxycytidine diphosphate:oxidized-thioredoxin 2'-oxidoreductase, EC 1.17.4.1
   CDP + trdrd → H2O + dCDP + trdox  (cytosol)
   Rhea 28040, 28041; KEGG R02024; MetaNetX MNXR104064

3. ATP:dCMP phosphotransferase, EC 2.7.4.14, 2.7.4.25
   ATP + H+ + dCMP ⇌ ADP + dCDP  (cytosol)
   Genes: Bacteroidales_Bacterium_REF_RAST.CDS.1527 and Bacteroidales_Bacterium_REF_RAST.CDS.1527_mRNA
   Rhea 25095, 25097; KEGG R01665; MetaNetX MNXR97053

4. dCTP:cytidine 5'-phosphotransferase, EC 2.7.1.48
   dCTP + Cytidine ⇌ CMP + H+ + dCDP  (cytosol)
   Genes: Bacteroidales_Bacterium_REF_RAST.CDS.1403 and Bacteroidales_Bacterium_REF_RAST.CDS.1403_mRNA
   KEGG R02371; MetaNetX MNXR97200

5. dCTP:uridine 5'-phosphotransferase, EC 2.7.1.48
   Uridine + dCTP ⇌ H+ + UMP + dCDP  (cytosol)
   Genes: Bacteroidales_Bacterium_REF_RAST.CDS.1403 and Bacteroidales_Bacterium_REF_RAST.CDS.1403_mRNA
   KEGG R02327; MetaNetX MNXR97206

6. dATP:uridine 5'-phosphotransferase, EC 2.7.1.48
   dATP + Uridine ⇌ H+ + UMP + dADP  (cytosol)
   Genes: Bacteroidales_Bacterium_REF_RAST.CDS.1403 and Bacteroidales_Bacterium_REF_RAST.CDS.1403_mRNA
   KEGG R01549; MetaNetX MNXR97177

7. Uridine 5'-monophosphate phosphohydrolase, EC 3.1.3.5
   H2O + UMP → Phosphate + Uridine  (cytosol)
   Genes: Bacteroidales_Bacterium_REF_RAST.CDS.1170 and Bacteroidales_Bacterium_REF_RAST.CDS.1170_mRNA
   Rhea 29362; KEGG R00963; MetaNetX MNXR102032

8. dTTP:uridine 5'-phosphotransferase, EC 2.7.1.48
   Uridine + TTP → H+ + UMP + dTDP  (cytosol)
   Genes: Bacteroidales_Bacterium_REF_RAST.CDS.1403 and Bacteroidales_Bacterium_REF_RAST.CDS.1403_mRNA
   KEGG R02097; MetaNetX MNXR141920, MNXR97811

9. dGTP:uridine 5'-phosphotransferase, EC 2.7.1.48
   dGTP + Uridine ⇌ H+ + UMP + dGDP  (cytosol)
   Genes: Bacteroidales_Bacterium_REF_RAST.CDS.1403 and Bacteroidales_Bacterium_REF_RAST.CDS.1403_mRNA
   KEGG R01880; MetaNetX MNXR97351

10. ATP:UMP phosphotransferase, EC 2.7.4.22, 2.7.4.14, 2.7.4.4
   ATP + H+ + UMP ⇌ ADP + UDP  (cytosol)
   Genes: Bacteroidales_Bacterium_REF_RAST.CDS.1284
   Rhea 24401, 24403; KEGG R00158; MetaNetX MNXR105118

11. dUTP:uridine 5'-phosphotransferase, EC 2.7.1.48
   Uridine + dUTP ⇌ H+ + UMP + dUDP  (cytosol)
   Genes: Bacteroidales_Bacterium_REF_RAST.CDS.1403 and Bacteroidales_Bacterium_REF_RAST.CDS.1403_mRNA
   KEGG R02332; MetaNetX MNXR97823

12. dUTP:cytidine 5'-phosphotransferase, EC 2.7.1.48
   dUTP + Cytidine ⇌ CMP + H+ + dUDP  (cytosol)
   Genes: Bacteroidales_Bacterium_REF_RAST.CDS.1403 and Bacteroidales_Bacterium_REF_RAST.CDS.1403_mRNA
   KEGG R02372; MetaNetX MNXR97821

13. dGTP:cytidine 5'-phosphotransferase, EC 2.7.1.48
   dGTP + Cytidine ⇌ CMP + H+ + dGDP  (cytosol)
   Genes: Bacteroidales_Bacterium_REF_RAST.CDS.1403 and Bacteroidales_Bacterium_REF_RAST.CDS.1403_mRNA
   KEGG R02091; MetaNetX MNXR97326

14. ATP:dTDP phosphotransferase, EC 2.7.4.6
   ATP + dTDP → ADP + TTP  (cytosol)
   Rhea 27683, 27685; KEGG R02093; MetaNetX MNXR101937, MNXR141917

15. dTTP:cytidine 5'-phosphotransferase, EC 2.7.1.48
   TTP + Cytidine → CMP + H+ + dTDP  (cytosol)
   Genes: Bacteroidales_Bacterium_REF_RAST.CDS.1403 and Bacteroidales_Bacterium_REF_RAST.CDS.1403_mRNA
   KEGG R02096; MetaNetX MNXR97808, MNXR141919

16. UTP:uridine 5'-phosphotransferase, EC 2.7.1.48
   UTP + Uridine → UDP + H+ + UMP  (cytosol)
   Genes: Bacteroidales_Bacterium_REF_RAST.CDS.1403 and Bacteroidales_Bacterium_REF_RAST.CDS.1403_mRNA
   KEGG R00967; MetaNetX MNXR105177

17. dATP:cytidine 5'-phosphotransferase, EC 2.7.1.48
   dATP + Cytidine ⇌ CMP + H+ + dADP  (cytosol)
   Genes: Bacteroidales_Bacterium_REF_RAST.CDS.1403 and Bacteroidales_Bacterium_REF_RAST.CDS.1403_mRNA
   KEGG R01548; MetaNetX MNXR97172

18. NADPH:oxidized-thioredoxin oxidoreductase, EC 1.6.4.5, 1.8.1.9
   NADPH + H+ + trdox ⇌ NADP + trdrd  (cytosol)
   Genes: Bacteroidales_Bacterium_REF_RAST.CDS.1927 and Bacteroidales_Bacterium_REF_RAST.CDS.1927_mRNA
   Rhea 20348; KEGG R02016; MetaNetX MNXR104766

19. 2'-Deoxycytidine 5'-monophosphate phosphohydrolase, EC 3.1.3.5, 3.1.3.-
   H2O + dCMP → Phosphate + Deoxycytidine  (cytosol)
   Genes: Bacteroidales_Bacterium_REF_RAST.CDS.1170 and Bacteroidales_Bacterium_REF_RAST.CDS.1170_mRNA
   Rhea 29366, 29364; KEGG R01664; MetaNetX MNXR102033

20. Deoxycytidine aminohydrolase, EC 3.5.4.14, 3.5.4.5
   H2O + H+ + Deoxycytidine → NH3 + Deoxyuridine  (cytosol)
   Genes: Bacteroidales_Bacterium_REF_RAST.CDS.1731_mRNA and Bacteroidales_Bacterium_REF_RAST.CDS.895_mRNA and Bacteroidales_Bacterium_REF_RAST.CDS.895 and Bacteroidales_Bacterium_REF_RAST.CDS.1731
   Rhea 13436, 13434; KEGG R02485; MetaNetX MNXR97207

21. deoxyuridine:orthophosphate 2-deoxy-D-ribosyltransferase, EC 2.4.2.4, 2.4.2.1, 2.4.2.3, 2.4.2.23
   Phosphate + Deoxyuridine ⇌ Uracil + deoxyribose-1-phosphate  (cytosol)
   Genes: Bacteroidales_Bacterium_REF_RAST.CDS.832 and Bacteroidales_Bacterium_REF_RAST.CDS.352 and Bacteroidales_Bacterium_REF_RAST.CDS.352_mRNA and Bacteroidales_Bacterium_REF_RAST.CDS.832_mRNA
   Rhea 22827; KEGG R02484; MetaNetX MNXR138258, MNXR97818

22. dCMP aminohydrolase, EC 3.5.4.12
   H2O + H+ + dCMP → NH3 + dUMP  (cytosol)
   Genes: Bacteroidales_Bacterium_REF_RAST.CDS.1229_mRNA and Bacteroidales_Bacterium_REF_RAST.CDS.1229
   Rhea 22927, 22925; KEGG R01663; MetaNetX MNXR97185

23. 2'-Deoxyuridine 5'-monophosphate phosphohydrolase, EC 3.1.3.5
   H2O + dUMP → Phosphate + Deoxyuridine  (cytosol)
   Genes: Bacteroidales_Bacterium_REF_RAST.CDS.1170 and Bacteroidales_Bacterium_REF_RAST.CDS.1170_mRNA
   Rhea 29358; KEGG R02102; MetaNetX MNXR102028

24. 5,10-Methylenetetrahydrofolate:dUMP C-methyltransferase, EC 2.1.1.45
   5-10-Methylenetetrahydrofolate + dUMP → dTMP + Dihydrofolate  (cytosol)
   Genes: Bacteroidales_Bacterium_REF_RAST.CDS.1209 and Bacteroidales_Bacterium_REF_RAST.CDS.116_mRNA and Bacteroidales_Bacterium_REF_RAST.CDS.1209_mRNA and Bacteroidales_Bacterium_REF_RAST.CDS.116
   Rhea 12105, 12107; KEGG R02101; MetaNetX MNXR104889, MNXR141921

25. Thymidylate 5'-phosphohydrolase, EC 3.1.3.35, 3.1.3.5
   H2O + dTMP → Phosphate + Thymidine  (cytosol)
   Genes: Bacteroidales_Bacterium_REF_RAST.CDS.1170 and Bacteroidales_Bacterium_REF_RAST.CDS.1170_mRNA
   Rhea 11083; KEGG R01569; MetaNetX MNXR102035

26. ATP:dTMP phosphotransferase, EC 2.7.4.12, 2.7.4.13, 2.7.4.9
   ATP + H+ + dTMP → ADP + dTDP  (cytosol)
   Rhea 13518, 13520; KEGG R02094; MetaNetX MNXR97804

27. (S)-Dihydroorotate amidohydrolase, EC 3.5.2.3
   H2O + S-Dihydroorotate ⇌ H+ + N-Carbamoyl-L-aspartate  (cytosol)
   Genes: Bacteroidales_Bacterium_REF_RAST.CDS.1577_mRNA and Bacteroidales_Bacterium_REF_RAST.CDS.1577
   Rhea 24299; KEGG R01993; MetaNetX MNXR97428

28. Cytidine-5'-monophosphate phosphohydrolase, EC 3.1.3.5, 3.1.3.91
   H2O + CMP → Phosphate + Cytidine  (cytosol)
   Genes: Bacteroidales_Bacterium_REF_RAST.CDS.1170 and Bacteroidales_Bacterium_REF_RAST.CDS.1170_mRNA
   Rhea 29368, 29370; KEGG R00511; MetaNetX MNXR102034

29. Cytidine aminohydrolase, EC 3.5.4.5
   H2O + H+ + Cytidine → NH3 + Uridine  (cytosol)
   Genes: Bacteroidales_Bacterium_REF_RAST.CDS.1731_mRNA and Bacteroidales_Bacterium_REF_RAST.CDS.895_mRNA and Bacteroidales_Bacterium_REF_RAST.CDS.895 and Bacteroidales_Bacterium_REF_RAST.CDS.1731
   Rhea 16070, 16072; KEGG R01878; MetaNetX MNXR97039

30. Carbamoyl-phosphate:L-aspartate carbamoyltransferase, EC 2.1.3.2
   L-Aspartate + Carbamoylphosphate → Phosphate + H+ + N-Carbamoyl-L-aspartate  (cytosol)
   Genes: (Bacteroidales_Bacterium_REF_RAST.CDS.1872 and Bacteroidales_Bacterium_REF_RAST.CDS.1872_mRNA) or (Bacteroidales_Bacterium_REF_RAST.CDS.1873 and Bacteroidales_Bacterium_REF_RAST.CDS.1873_mRNA)
   Rhea 20016; KEGG R01397; MetaNetX MNXR96080

31. (S)-dihydroorotate:NAD+ oxidoreductase, EC 1.3.3.2, 1.3.1.14
   NAD + S-Dihydroorotate ⇌ NADH + H+ + Orotate  (cytosol)
   Genes: (Bacteroidales_Bacterium_REF_RAST.CDS.379 and Bacteroidales_Bacterium_REF_RAST.CDS.379_mRNA) or (Bacteroidales_Bacterium_REF_RAST.CDS.1074_mRNA and Bacteroidales_Bacterium_REF_RAST.CDS.1074)
   Rhea 13516; KEGG R01869; MetaNetX MNXR97424

32. Orotidine-5'-phosphate:diphosphate phospho-alpha-D-ribosyl-transferase, EC 2.4.2.10
   PRPP + Orotate → PPi + H+ + Orotidylic acid  (cytosol)
   Genes: Bacteroidales_Bacterium_REF_RAST.CDS.1300_mRNA and Bacteroidales_Bacterium_REF_RAST.CDS.1300
   Rhea 10383; KEGG R01870; MetaNetX MNXR102231

33. orotidine-5'-phosphate carboxy-lyase (UMP-forming), EC 4.1.1.23
   H+ + Orotidylic acid → CO2 + UMP  (cytosol)
   Genes: Bacteroidales_Bacterium_REF_RAST.CDS.1332 and Bacteroidales_Bacterium_REF_RAST.CDS.1332_mRNA
   Rhea 11597, 11599; KEGG R00965; MetaNetX MNXR102190

34. dUTP nucleotidohydrolase, EC 3.6.1.19, 3.6.1.23
   H2O + dUTP → PPi + 2 H+ + dUMP  (cytosol)
   Genes: Bacteroidales_Bacterium_REF_RAST.CDS.1336 and Bacteroidales_Bacterium_REF_RAST.CDS.1336_mRNA
   Rhea 10251, 10249; KEGG R02100; MetaNetX MNXR97822

35. ATP:UDP phosphotransferase, EC 2.7.4.6
   ATP + UDP → ADP + UTP  (cytosol)
   Rhea 25101, 25099; KEGG R00156; MetaNetX MNXR101935

36. Uridine triphosphate pyrophosphohydrolase, EC 3.6.1.19, 3.6.1.8
   H2O + UTP → PPi + 2 H+ + UMP  (cytosol)
   Genes: Bacteroidales_Bacterium_REF_RAST.CDS.292_mRNA and Bacteroidales_Bacterium_REF_RAST.CDS.292
   Rhea 29396, 29398; KEGG R00662; MetaNetX MNXR102055

37. UTP:L-glutamine amido-ligase (ADP-forming), EC 6.3.4.2
   H2O + ATP + L-Glutamine + UTP → ADP + Phosphate + L-Glutamate + CTP + 2 H+  (cytosol)
   Genes: Bacteroidales_Bacterium_REF_RAST.CDS.1522 and Bacteroidales_Bacterium_REF_RAST.CDS.341_mRNA and Bacteroidales_Bacterium_REF_RAST.CDS.341 and Bacteroidales_Bacterium_REF_RAST.CDS.1522_mRNA
   Rhea 26427, 26429; KEGG R00573; MetaNetX MNXR96945

38. CTP diphosphohydrolase (diphosphate-forming), EC 3.6.1.65, 3.6.1.-, 3.6.1.8
   H2O + CTP → PPi + CMP + 2 H+  (cytosol)
   Genes: Bacteroidales_Bacterium_REF_RAST.CDS.292_mRNA and Bacteroidales_Bacterium_REF_RAST.CDS.292
   Rhea 27763, 27765; KEGG R00515; MetaNetX MNXR102053

39. UTP:ammonia ligase(ADP-forming), EC 6.3.4.2
   ATP + NH3 + UTP → ADP + Phosphate + CTP + 2 H+  (cytosol)
   Genes: Bacteroidales_Bacterium_REF_RAST.CDS.1522 and Bacteroidales_Bacterium_REF_RAST.CDS.341_mRNA and Bacteroidales_Bacterium_REF_RAST.CDS.341 and Bacteroidales_Bacterium_REF_RAST.CDS.1522_mRNA
   Rhea 16600, 16598; KEGG R00571; MetaNetX MNXR96944

Genes: Bacteroidales_Bacterium_REF_RAST.CDS.1527, Bacteroidales_Bacterium_REF_RAST.CDS.1527_mRNA, Bacteroidales_Bacterium_REF_RAST.CDS.1403, Bacteroidales_Bacterium_REF_RAST.CDS.1403_mRNA, Bacteroidales_Bacterium_REF_RAST.CDS.1170, Bacteroidales_Bacterium_REF_RAST.CDS.1170_mRNA, Bacteroidales_Bacterium_REF_RAST.CDS.1332, Bacteroidales_Bacterium_REF_RAST.CDS.1332_mRNA, Bacteroidales_Bacterium_REF_RAST.CDS.1229_mRNA, Bacteroidales_Bacterium_REF_RAST.CDS.1229, Bacteroidales_Bacterium_REF_RAST.CDS.1300_mRNA, Bacteroidales_Bacterium_REF_RAST.CDS.1300, Bacteroidales_Bacterium_REF_RAST.CDS.1577_mRNA, Bacteroidales_Bacterium_REF_RAST.CDS.1577, Bacteroidales_Bacterium_REF_RAST.CDS.292_mRNA, Bacteroidales_Bacterium_REF_RAST.CDS.292, Bacteroidales_Bacterium_REF_RAST.CDS.1522, Bacteroidales_Bacterium_REF_RAST.CDS.341_mRNA, Bacteroidales_Bacterium_REF_RAST.CDS.341, Bacteroidales_Bacterium_REF_RAST.CDS.1522_mRNA, Bacteroidales_Bacterium_REF_RAST.CDS.1872, Bacteroidales_Bacterium_REF_RAST.CDS.1872_mRNA, Bacteroidales_Bacterium_REF_RAST.CDS.1873, Bacteroidales_Bacterium_REF_RAST.CDS.1873_mRNA, Bacteroidales_Bacterium_REF_RAST.CDS.379, Bacteroidales_Bacterium_REF_RAST.CDS.379_mRNA, Bacteroidales_Bacterium_REF_RAST.CDS.1074_mRNA, Bacteroidales_Bacterium_REF_RAST.CDS.1074, Bacteroidales_Bacterium_REF_RAST.CDS.1731_mRNA, Bacteroidales_Bacterium_REF_RAST.CDS.895_mRNA, Bacteroidales_Bacterium_REF_RAST.CDS.895, Bacteroidales_Bacterium_REF_RAST.CDS.1731, Bacteroidales_Bacterium_REF_RAST.CDS.1284, Bacteroidales_Bacterium_REF_RAST.CDS.832, Bacteroidales_Bacterium_REF_RAST.CDS.352, Bacteroidales_Bacterium_REF_RAST.CDS.352_mRNA, Bacteroidales_Bacterium_REF_RAST.CDS.832_mRNA, Bacteroidales_Bacterium_REF_RAST.CDS.1336, Bacteroidales_Bacterium_REF_RAST.CDS.1336_mRNA, Bacteroidales_Bacterium_REF_RAST.CDS.1927, Bacteroidales_Bacterium_REF_RAST.CDS.1927_mRNA, Bacteroidales_Bacterium_REF_RAST.CDS.1209, Bacteroidales_Bacterium_REF_RAST.CDS.116_mRNA, Bacteroidales_Bacterium_REF_RAST.CDS.1209_mRNA, Bacteroidales_Bacterium_REF_RAST.CDS.116